Cardiolipin Biosynthesis CL(11:0/19:0/i-21:0/i-22:0) (SMP0185465)

Organism: Homo sapiens
Category: Metabolite Pathway / Metabolic

Description:
Cardiolipin (CL) is an important component of the inner mitochondrial membrane where it constitutes about 20% of the total lipid composition. It is essential for the optimal function of numerous enzymes that are involved in mitochondrial energy metabolism (Wikipedia). Cardiolipin biosynthesis occurs mainly in the mitochondria, but there also exists an alternative synthesis route for CDP-diacylglycerol that takes place in the endoplasmic reticulum. This second route may supplement this pathway. All membrane-localized enzymes are coloured dark green in the image. First, dihydroxyacetone phosphate (or glycerone phosphate) from glycolysis is used by the cytosolic enzyme glycerol-3-phosphate dehydrogenase [NAD(+)] to synthesize sn-glycerol 3-phosphate. Second, the mitochondrial outer membrane enzyme glycerol-3-phosphate acyltransferase esterifies an acyl-group to the sn-1 position of sn-glycerol 3-phosphate to form 1-acyl-sn-glycerol 3-phosphate (lysophosphatidic acid or LPA). Third, the enzyme 1-acyl-sn-glycerol-3-phosphate acyltransferase converts LPA into phosphatidic acid (PA or 1,2-diacyl-sn-glycerol 3-phosphate) by esterifying an acyl-group to the sn-2 position of the glycerol backbone. PA is then transferred to the inner mitochondrial membrane to continue cardiolipin synthesis. Fourth, magnesium-dependent phosphatidate cytidylyltransferase catalyzes the conversion of PA into CDP-diacylglycerol. Fifth, CDP-diacylglycerol--glycerol-3-phosphate 3-phosphatidyltransferase synthesizes phosphatidylglycerophosphate (PGP). Sixth, phosphatidylglycerophosphatase and protein-tyrosine phosphatase dephosphorylates PGP to form phosphatidylglycerol (PG). Last, cardiolipin synthase catalyzes the synthesis of cardiolipin by transferring a phosphatidyl group from a second CDP-diacylglycerol to PG. It requires a divalent metal cation cofactor.

Reactions among these elements:
1. Dihydroxyacetone phosphate + NADH => Glycerol 3-phosphate + NAD; enzyme: Glycerol-3-phosphate dehydrogenase [NAD(+)], cytoplasmic (GPD1)

Proteins:
Glycerol-3-phosphate dehydrogenase [NAD(+)], cytoplasmic (GPD1, P21695); 1-Acyl-sn-glycerol-3-phosphate acyltransferase epsilon (AGPAT5, Q9NUQ2); Phosphatidate cytidylyltransferase 2 (CDS2, O95674); CDP-diacylglycerol--glycerol-3-phosphate 3-phosphatidyltransferase, mitochondrial (PGS1, Q32NB8); Phosphatidylglycerophosphatase and protein-tyrosine phosphatase 1 (PTPMT1, Q8WUK0); Cardiolipin synthase (CRLS1, Q9UJA2); Glycerol-3-phosphate acyltransferase

Genes in the diagram:
GPAM

Metabolites:
CDP-DG(i-21:0/i-22:0); Coenzyme A; Cytidine monophosphate; Cytidine triphosphate; Dihydroxyacetone phosphate; Glycerol 3-phosphate; Hydrogen Ion; NAD; NADH; Nonadecanoyl-CoA; PG(16:0/16:0); Phosphate; Pyrophosphate; Undecanoyl-CoA; Water

References:
PMID 16678169, PMID 21173190, PMID 22409430, PMID 18238778, PMID 16460752, PMID 24549054, PMID 7772607, PMID 14702039, PMID 17974005